Transport, extracellular in Yarrowia lipolytica
Subsystem of v4.1.2 (Halion1/dFBA-Y.lipo), a genome-scale metabolic model of Yarrowia lipolytica. It holds 7 reactions and 2 genes.

1. decane transport e--c (y300001)
   decane [extracellular] ⇌ decane [cytoplasm]
   Genes: YALI0B02544g or YALI0C20265g
   Note: Manual curation from iYali4

2. hexadecane transport e--c (y300002)
   hexadecane [extracellular] ⇌ hexadecane [cytoplasm]
   Genes: YALI0B02544g or YALI0C20265g
   Note: Manual curation from iYali4

3. isocitrate transport (y300015)
   isocitrate [extracellular] ⇌ isocitrate [cytoplasm]
   Note: Manual curation from iYali4

4. octadecenoate (n-C18:1) transport (y300016)
   linoleate [extracellular] ⇌ linoleate [cytoplasm]
   Note: Manual curation from iYali4

5. dodecane transport e--c (y300021)
   dodecane [extracellular] ⇌ dodecane [cytoplasm]
   Genes: YALI0B02544g or YALI0C20265g
   Note: Manual curation from iYali4

6. erythritol transport extracellular (y300041)
   erythritol [cytoplasm] ⇌ erythritol [extracellular]
   Note: Manual curation from iYali4

7. mannitol transport extracellular (y300043)
   D-mannitol [cytoplasm] ⇌ D-mannitol [extracellular]
   Note: Manual curation from iYali4

Genes: YALI0B02544g, YALI0C20265g